Steroid hormone biosynthesis (AlexandruMihai18/Cellular-Signaling-Benchmark): genome-scale metabolic model of an organism or community that the file does not name
File rn00140.xml in the GitHub repository AlexandruMihai18/Cellular-Signaling-Benchmark.
Model of “Steroid hormone biosynthesis”
KGML comment: “Creation date: Mar 11, 2025 10:56:19 +0900 (GMT+9)” KGML version was: 0.72
This model has been automatically generated by KEGGtranslatorV2.5 (KEGGtranslator: visualizing and converting the KEGG PATHWAY database to various formats. Wrzodek C, Dräger A, Zell A. Bioinformatics. 2011, 27:2314-2315) using information coming from the KEGG PATHWAY Database ( original pathway).

The model has 110 reactions, 102 metabolites and 0 genes. Metabolites by compartment: steroid hormone biosynthesis 102.
The model file names no subsystems; reactions are grouped by the subsystem or pathway that their identifiers have in BiGG, VMH, KEGG or MetaCyc, so a group may be only a fragment of its pathway.

Subsystems (reactions, genes):
- Steroid hormone biosynthesis: 102, 0
- Reactions with no subsystem: 8, 0